# Phospholipid Biosynthesis CL(14:0/18:1(9Z)/14:0/19:0cycw7) (PW674590)

Organism: Veillonella dispar ATCC 17748
Category: Metabolic
Propagated by homology from PW001047

## Description
Phospholipids are membrane components in E. coli. The major phospholipids of E. coli are phosphatidylethanolamine, phosphatidylglycerol, and cardiolipin. All phospholipids contain sn-glycerol-3-phosphate esterified with fatty acids at the sn-1 and sn-2 positions. The reaction starts from a glycerone phosphate (dihydroxyacetone phosphate) produced in glycolysis. The glycerone phosphate is transformed into an sn-glycerol 3-phosphate (glycerol 3 phosphate) by NADPH-driven glycerol-3-phosphate dehydrogenase. sn-Glycerol 3-phosphate is transformed to a 1-acyl-sn-glycerol 3-phosphate (lysophosphatidic acid). This can be achieved by an sn-glycerol-3-phosphate acyltransferase that interacts either with a long-chain acyl-CoA or with an acyl-[acp]. The 1-acyl-sn-glycerol 3-phosphate is transformed into a 1,2-diacyl-sn-glycerol 3-phosphate (phosphatidic acid) through a 1-acylglycerol-3-phosphate O-acyltransferase. This compound is then converted into a CPD-diacylglycerol through a CTP phosphatidate cytididyltransferase. CPD-diacylglycerol can be transformed either into an L-1-phosphatidylserine or an L-1-phosphatidylglycerol-phosphate through a phosphatidylserine synthase or a phosphatidylglycerophosphate synthase, respectively. The L-1-phosphatidylserine transforms into L-1-phosphatidylethanolamine through a phosphatidylserine decarboxylase. On the other hand, L-1-phosphatidylglycerol-phosphate gets transformed into an L-1-phosphatidyl-glycerol through a phosphatidylglycerophosphatase. These 2 products combine to produce a cardiolipin and an ethanolamine. The L-1 phosphatidyl-glycerol can also interact with cardiolipin synthase resulting in a glycerol and a cardiolipin.

## Reactions among these elements
1. PA(14:0/18:1(9Z)) + Hydrogen Ion + Cytidine triphosphate => Pyrophosphate + CDP-DG(14:0/18:1(9Z)); enzyme: Phosphatidate cytidylyltransferase

## Proteins
Glycerol-3-phosphate dehydrogenase [NAD(P)+]; Phosphoribosylglycinamide formyltransferase; Phosphatidate cytidylyltransferase; Phosphatidylserine decarboxylase proenzyme; Transporter; Phosphatidylglycerophosphatase A; Pyruvate dehydrogenase

## Genes in the diagram
gpsA, purN, VEIDISOL_01259, cdsA, VEIDISOL_01479, psd, VEIDISOL_01883, VEIDISOL_01152, pgpA, VEIDISOL_00086, VEIDISOL_01540, VEIDISOL_01711

## Metabolites
acyl-[acp] ; a holo-[acyl-carrier protein]; Carbon dioxide; CDP-DG(14:0/18:1(9Z)); CDP-DG(14:0/19:0cycw7); CL(14:0/18:1(9Z)/14:0/19:0cycw7); Coenzyme A; Cytidine monophosphate; Cytidine triphosphate; Dihydroxyacetone phosphate; Ethanolamine; Glycerol; Glycerol 3-phosphate; Hydrogen Ion; L-Serine; LysoPA(14:0/0:0); NADP; NADPH; Oleoyl-CoA; PA(14:0/18:1(9Z)); PE(14:0/18:1(9Z)); PG(14:0/18:1(9Z)); PG(14:0/19:0cycw7); PGP(14:0/19:0cycw7); Phosphate; Protein; PS(14:0/18:1(9Z)); Pyrophosphate; Tetradecanoyl-CoA ; Water